Valine, leucine, and isoleucine metabolism in Staphylococcus aureus subsp aureus 21236
Subsystem of AGORA2 Staphylococcus aureus subsp aureus 21236, a genome-scale metabolic model of Staphylococcus aureus subsp aureus 21236, version 2.01. It holds 33 reactions and 26 genes.

1. (S)-2-methylbutanoyl-CoA:enzyme N6-(dihydrolipoyl)lysine S-(2-methylbutanoyl)transferase, EC 2.3.1.168
   2-methylbutanoyl-CoA(4-) + dihydrolipoamide <=> S-(2-Methylbutanoyl)-dihydrolipoamide + CoA  (cytosol)
   Genes: SA21236_RS05925

2. 3-methylbutanoyl-CoA:enzyme N6-(dihydrolipoyl)lysine, EC 2.3.1.168
   dihydrolipoamide + Isovaleryl-CoA <=> S-(2-Methylbutanoyl)-dihydrolipoamide + CoA  (cytosol)
   Genes: SA21236_RS05925

3. LPAMMBT2, EC 1.2.4.4
   2-Methyl-1-hydroxybutyl-TPP + lipoamide <=> S-(2-Methylbutanoyl)-dihydrolipoamide + Thiamine diphosphate  (cytosol)
   Genes: SA21236_RS05930 and SA21236_RS05935

4. Branched-chain alpha-keto acid dehydrogenase, E1 component, beta subunit (EC 1.2.4.4)
   3-methyl-2-oxobutanoate + H+ + Thiamine diphosphate => 2-Methyl-1-hydroxypropyl-TPP + CO2  (cytosol)
   Genes: SA21236_RS05930 and SA21236_RS05935

5. LPAMMPT, EC 1.2.4.4
   2-Methyl-1-hydroxypropyl-TPP + lipoamide <=> S-(2-Methylpropanoyl)-dihydrolipoamide + Thiamine diphosphate  (cytosol)
   Genes: SA21236_RS05935 and SA21236_RS05930

6. 2-methylpropanoyl-coa[c]:enzyme N6-(dihydrolipoyl)lysine, EC 2.3.1.168
   dihydrolipoamide + isobutyryl-CoA(4-) <=> S-(2-Methylpropanoyl)-dihydrolipoamide + CoA  (cytosol)
   Genes: SA21236_RS05925

7. 3 methyl 2 oxopentanoate decarboxylase, EC 1.2.4.4
   3-methyl-2-oxopentanoate + H+ + Thiamine diphosphate => 2-Methyl-1-hydroxybutyl-TPP + CO2  (cytosol)
   Genes: SA21236_RS05930 and SA21236_RS05935

8. 4-methyl-2-oxopentanoate decarboxylase, EC 1.2.4.4
   4-methyl-2-oxopentanoate + H+ + Thiamine diphosphate => 3-Methyl-1-hydroxybutyl-TPP + CO2  (cytosol)
   Genes: SA21236_RS05930 and SA21236_RS05935

9. LPAMMBT, EC 1.2.4.4
   3-Methyl-1-hydroxybutyl-TPP + lipoamide <=> S-(3-Methylbutanoyl)-dihydrolipoamide + Thiamine diphosphate  (cytosol)
   Genes: SA21236_RS05935 and SA21236_RS05930

10. (S)-2-Aceto-2-hydroxybutanoate pyruvate-lyase (carboxylating), EC 2.2.1.6
   2-Oxobutanoate + Hydroxy ethyl Thiamin diphosphate <=> (S)-2-Aceto-2-hydroxybutanoate + Thiamine diphosphate  (cytosol)
   Genes: 904739.3.1820_7.peg or 904739.3.1821_6.peg

11. (S)-2-Aceto-2-hydroxybutanoate isomerase, EC 1.1.1.86, 5.4.99.3
   (S)-2-Aceto-2-hydroxybutanoate <=> (R)-3-Hydroxy-3-methyl-2-oxopentanoate  (cytosol)
   Genes: SA21236_RS13275

12. (R)-2,3-Dihydroxy-3-methylpentanoate:NADP+ oxidoreductase, EC 1.1.1.86
   (R)-2,3-Dihydroxy-3-methylpentanoate + NADP+ <=> (R)-3-Hydroxy-3-methyl-2-oxopentanoate + H+ + NADPH  (cytosol)
   Genes: SA21236_RS13275

13. ketol-acid reductoisomerase (2-Acetolactate), EC 1.1.1.86
   (S)-2-Aceto-2-hydroxybutanoate + H+ + NADPH <=> (R)-2,3-Dihydroxy-3-methylpentanoate + NADP+  (cytosol)
   Genes: 904739.3.1819.peg

14. Dihydroxy-acid dehydratase (2,3-dihydroxy-3-methylpentanoate), EC 4.2.1.9
   (R)-2,3-Dihydroxy-3-methylpentanoate => 3-methyl-2-oxopentanoate + H2O  (cytosol)
   Genes: 904739.3.1822.peg

15. Isoleucine Transaminase, EC 2.6.1.42
   2-Oxoglutarate + L-isoleucine <=> 3-methyl-2-oxopentanoate + L-glutamate  (cytosol)
   Genes: 904739.3.1942_18.peg

16. Leucine Transaminase, EC 2.6.1.42, 2.6.1.6, 2.6.1.67
   2-Oxoglutarate + L-leucine <=> 4-methyl-2-oxopentanoate + L-glutamate  (cytosol)
   Genes: 904739.3.1942_18.peg

17. Valine Transaminase, EC 2.6.1.42, 2.6.1.6
   2-Oxoglutarate + L-valine <=> 3-methyl-2-oxobutanoate + L-glutamate  (cytosol)
   Genes: 904739.3.1942_18.peg

18. 3-methyl-2-oxobutanoate synthase, EC 2.3.3.13, 4.1.3.12
   3-Carboxy-3-hydroxy-4-methylpentanoate + CoA + H+ <=> 3-methyl-2-oxobutanoate + Acetyl-CoA + H2O  (cytosol)
   Genes: 904739.3.1818.peg

19. pyruvatethiamin diphosphate acetaldehydetransferase, EC 2.2.1.6
   H+ + Pyruvate + Thiamine diphosphate => CO2 + Hydroxy ethyl Thiamin diphosphate  (cytosol)
   Genes: SA21236_RS04745 or (SA21236_RS13285 and SA21236_RS13280) or SA21236_RS07340 or (SA21236_RS07025 and SA21236_RS07020)

20. 2-Acetolactate pyruvate-lyase (carboxylating), EC 2.2.1.6
   (S)-2-Acetolactate + Thiamine diphosphate <=> Hydroxy ethyl Thiamin diphosphate + Pyruvate  (cytosol)
   Genes: 904739.3.1820_7.peg or 904739.3.1821_6.peg

21. Lipoamide synthase, EC 1.2.4.1
   S-Acetyldihydrolipoamide + Thiamine diphosphate => Hydroxy ethyl Thiamin diphosphate + lipoamide  (cytosol)
   Genes: SA21236_RS07025 and SA21236_RS07020

22. (S)-2-methylbutanoyl-CoA:oxygen 2,3-oxidoreductase, EC 1.3.8.1
   2 2-methylbutanoyl-CoA(4-) + O2 => 2 2-methylcrotonoyl-CoA(4-) + 2 H2O  (cytosol)
   Genes: SA21236_RS11615 or SA21236_RS04685

23. dihydroxy-acid dehydratase (2,3-dihydroxy-3-methylbutanoate), EC 4.2.1.9
   (R)-2,3-Dihydroxy-3-methylbutanoate => 3-methyl-2-oxobutanoate + H2O  (cytosol)
   Genes: 904739.3.1822.peg

24. 3 hydroxyisobutyrate dehydrogenase, EC 1.1.1.31
   3-hydroxy-2-methylpropanoate + NAD+ => 2-methyl-3-oxopropanoate + H+ + NADH  (cytosol)
   Genes: SA21236_RS04945 or SA21236_RS11325

25. (2R,3S)-3-methylmalate:NAD+ oxidoreductase
   D-erythro-3-Methylmalate + NAD+ => 2-Oxobutanoate + CO2 + NADH  (cytosol)
   Genes: 904739.3.1817.peg

26. 3-isopropylmalate dehydrogenase (EC 1.1.1.85)
   3-Carboxy-2-hydroxy-4-methylpentanoate + NAD+ <=> 3-Carboxy-4-methyl-2-oxopentanoate + H+ + NADH  (cytosol)
   Genes: 904739.3.1817.peg

27. 2-Oxo-4-methyl-3-carboxypentanoate decarboxylation, EC 1.1.1.85
   3-Carboxy-4-methyl-2-oxopentanoate + H+ => 4-methyl-2-oxopentanoate + CO2  (cytosol)

28. 3-isopropylmalate dehydratase, EC 4.2.1.33
   3-Carboxy-2-hydroxy-4-methylpentanoate <=> 2-Isopropylmaleate + H2O  (cytosol)
   Genes: 904739.3.1815_16.peg or 904739.3.1816_15.peg

29. 2-isopropylmalate hydratase, EC 4.2.1.33
   2-Isopropylmaleate + H2O <=> 3-Carboxy-3-hydroxy-4-methylpentanoate  (cytosol)
   Genes: 904739.3.1815_16.peg or 904739.3.1816_15.peg

30. ketol-acid reductoisomerase (2,3-dihydroxy-3-methylbutanoate), EC 1.1.1.86
   (R)-2,3-Dihydroxy-3-methylbutanoate + NADP+ <=> (S)-2-Acetolactate + H+ + NADPH  (cytosol)
   Genes: 904739.3.1819.peg

31. (S)-2-Acetolactate isomerase, EC 5.4.99.3, 1.1.1.86
   (S)-2-Acetolactate <=> 2-Oxo-3-hydroxyisovalerate  (cytosol)
   Genes: 904739.3.1819.peg

32. ketol-acid reductoisomerase (2,3-dihydroxy-3-methylbutanoate), EC 1.1.1.86
   (R)-2,3-Dihydroxy-3-methylbutanoate + NADP+ <=> 2-Oxo-3-hydroxyisovalerate + H+ + NADPH  (cytosol)
   Genes: 904739.3.1819.peg

33. 2-Methylacetyl-CoA thiolase, EC 2.3.1.16
   2-methylacetoacetyl-CoA(4-) + CoA => Acetyl-CoA + Propanoyl-CoA  (cytosol)
   Genes: SA21236_RS04940 or SA21236_RS06195 or SA21236_RS05540

Genes: SA21236_RS13275, SA21236_RS05925, SA21236_RS05930, SA21236_RS05935, 904739.3.1818.peg, 904739.3.1820_7.peg, 904739.3.1821_6.peg, SA21236_RS04745, SA21236_RS13285, SA21236_RS13280, SA21236_RS07340, SA21236_RS07025, SA21236_RS07020, SA21236_RS11615, SA21236_RS04685, 904739.3.1819.peg, 904739.3.1822.peg, SA21236_RS04945, SA21236_RS11325, 904739.3.1942_18.peg, 904739.3.1817.peg, 904739.3.1815_16.peg, 904739.3.1816_15.peg, SA21236_RS04940, SA21236_RS06195, SA21236_RS05540